One subsystem of model_Cauris2020 (icakin/Candidas), a genome-scale metabolic model of an organism or community that the file does not name: 9 reactions and 16 genes.

reaction | equation | compartment | EC | gene rule | PMID
L-Phenylalanine + 2-Oxoglutarate <=> Phenylpyruvate + L-Glutamate | C00026_2-Oxoglutarate + C00079_L-Phenylalanine <-> C00166_Phenylpyruvate + C00025_L-Glutamate | cytoplasmic | 2.6.1.57, 2.6.1.5, 2.6.1.1, 2.6.1.9 | XP_025340372.1 or XP_025340654.1 or XP_025340820.1 | -
Phenylpyruvate + Oxygen => 2-Hydroxyphenylacetate + CO2 | C00007_Oxygen + C00166_Phenylpyruvate -> C05852_2-Hydroxyphenylacetate + C00011 | cytoplasmic | 1.13.11.27 | XP_025342817.1 | -
2-Phenylacetamide + H2O <=> Phenylacetic acid + Ammonia | C02505_2-Phenylacetamide + C00001 <-> C00014_Ammonia + C07086_Phenylacetic acid | cytoplasmic | 1.2.1.3 | XP_025344152.1 or XP_025344428.1 | -
Phenethylamine + Oxygen + H2O <=> Phenylacetaldehyde + Ammonia + Hydrogen peroxide | C00007_Oxygen + C05332_Phenethylamine + C00001 <-> C00014_Ammonia + C00027_Hydrogen peroxide + C00601_Phenylacetaldehyde | cytoplasmic | 1.4.3.4, 1.4.3.21 | XP_025340831.1 or XP_025341286.1 | -
Phenylacetaldehyde + NAD+ + H2O <=> Phenylacetic acid + NADH + H+ | C00003_NAD+ + C00601_Phenylacetaldehyde + C00001 <-> C00004_NADH + C00080_H+ + C07086_Phenylacetic acid | cytoplasmic | 1.2.1.39 | - | -
Succinyl-CoA + Acetyl-CoA <=> CoA + 3-Oxoadipyl-CoA | C00091_Succinyl-CoA + C00024_Acetyl-CoA <-> C00010_CoA + C02232_3-Oxoadipyl-CoA | cytoplasmic | 2.3.1.174, 2.3.1.16 | XP_025339641.1 or XP_025341509.1 or XP_025341523.1 or XP_025342531.1 or XP_025342789.1 or XP_025344008.1 or XP_025344328.1 or XP_025344518.1 | -
Phenylacetic acid + [Reduced NADPH---hemoprotein reductase] + Oxygen <=> 2-Hydroxyphenylacetate + [Oxidized NADPH---hemoprotein reductase] + H2O | C07086_Phenylacetic acid + C03024_[Reduced NADPH---hemoprotein reductase] + C00007_Oxygen + 2 C00080_H+ <-> C00001 + C03161_[Oxidized NADPH---hemoprotein reductase] + C05852_2-Hydroxyphenylacetate | mitochondria | 1.14.14.54 | - | -
Phenylacetaldehyde + NADP+ + H2O <=> Phenylacetic acid + NADPH + H+ | C00601_Phenylacetaldehyde + C00001 + C00006_NADP+ <-> C07086_Phenylacetic acid + C00005_NADPH + C00080_H+ | mitochondria | 1.2.1.5 | - | -
Phenylacetaldehyde + NAD+ + H2O <=> Phenylacetic acid + NADH + H+ | C00601_Phenylacetaldehyde + C00001 + C00003_NAD+ <-> C07086_Phenylacetic acid + C00080_H+ + C00004_NADH | mitochondria | 1.2.1.5 | - | -

Genes: XP_025342817.1, XP_025340372.1, XP_025340654.1, XP_025340820.1, XP_025344152.1, XP_025344428.1, XP_025339641.1, XP_025341509.1, XP_025341523.1, XP_025342531.1, XP_025342789.1, XP_025344008.1, XP_025344328.1, XP_025344518.1, XP_025340831.1, XP_025341286.1

Subsystem: Phenylalanine metabolism